Nucleotide Metabolism in Clostridium polynesiense MS1
Subsystem of EMBL GEMs Clostridium polynesiense MS1, a genome-scale metabolic model of Clostridium polynesiense MS1. It holds 3 reactions and 4 genes.
The model file names no subsystems; reactions are grouped by the subsystem or pathway that their identifiers have in BiGG, VMH, KEGG or MetaCyc, so a group may be only a fragment of its pathway.

1. Adenylate kinase (Inorganic triphosphate) (ADK2), EC 2.7.4.3
   AMP + Inorganic triphosphate ⇌ ADP + Diphosphate  (cytosol)
   Genes: WP_040210052.1 or WP_040211112.1

2. CTP synthase  NH3 (CTPS1), EC 6.3.4.2
   ATP + Ammonium + UTP → ADP + CTP + 2 H+ + Phosphate  (cytosol)
   Genes: WP_040210604.1

3. 5-Methylcytosine aminohydrolase (MCSNAH), EC 3.5.4.1
   H+ + H2O + 5-Methylcytosine ⇌ Ammonium + Thymine  (cytosol)
   Genes: WP_040215177.1

Genes: WP_040210052.1, WP_040211112.1, WP_040210604.1, WP_040215177.1